Nicotinate and nicotinamide metabolism in Limosilactobacillus fermentum IFO 3956
Subsystem of KBase model GCF_000010145.1, a genome-scale metabolic model of Limosilactobacillus fermentum IFO 3956. It holds 8 reactions and 6 genes.
The model file names no subsystems; reactions are grouped by the subsystem or pathway that their identifiers have in BiGG, VMH, KEGG or MetaCyc, so a group may be only a fragment of its pathway.

reaction | equation | compartment | EC | gene rule | PMID
rxn00938_c0: Nicotinamide amidohydrolase | H2O + Nicotinamide => NH3 + Niacin | cytosol | 3.5.1.19, 3.5.1.4 | LAF_RS07890 | -
rxn01265_c0: Nicotinate D-ribonucleotide:diphosphate phosphoribosyltransferase | PPi + Nicotinate ribonucleotide <=> PRPP + Niacin | cytosol | 2.4.2.11 | LAF_RS01485 and LAF_RS07895 | -
rxn02402_c0: Nicotinate-nucleotide:pyrophosphate phosphoribosyltransferase (carboxylating) | H+ + PRPP + Quinolinate => CO2 + PPi + Nicotinate ribonucleotide | cytosol | 2.4.2.19 | - | -
rxn02155_c0: ATP:nicotinamide-nucleotide adenylyltransferase | ATP + Nicotinate ribonucleotide <=> PPi + Deamido-NAD | cytosol | 2.7.7.1, 2.7.7.18 | LAF_RS07385 | -
rxn00138_c0: deamido-NAD+:ammonia ligase (AMP-forming) | ATP + NH3 + Deamido-NAD => NAD + PPi + AMP + 2 H+ | cytosol | 6.3.1.5, 6.3.5.1 | LAF_RS01490 | -
rxn00077_c0: ATP:NAD+ 2'-phosphotransferase | ATP + NAD <=> NADP + ADP + H+ | cytosol | 2.7.1.23 | LAF_RS03330 | -
rxn00338_c0: L-aspartate:oxygen oxidoreductase | O2 + L-Aspartate => H2O2 + H+ + Iminoaspartate | cytosol | 1.4.3.16 | - | -
rxn02988_c0: glycerone phosphate:iminosuccinate alkyltransferase (cyclizing) | Glycerone-phosphate + Iminoaspartate => 2 H2O + Phosphate + Quinolinate | cytosol | 2.5.1.72 | - | -

Genes: LAF_RS07890, LAF_RS07385, LAF_RS01485, LAF_RS07895, LAF_RS03330, LAF_RS01490